Bacteroides pectinophilus ATCC 43243 (cgj-tang/MAMBO_MCMC_run): Cysteine Metabolism
Organism: [Bacteroides] pectinophilus ATCC 43243
4 reactions and 7 genes.
The model file names no subsystems; reactions are grouped by the subsystem or pathway that their identifiers have in BiGG, VMH, KEGG or MetaCyc, so a group may be only a fragment of its pathway.

1. alanyl aminopeptidase (cys-gly) (AMPTASECG), EC 3.4.11.1
   L-cysteinylglycine + Water → L-cysteine + Glycine  (cytosol)
   Genes: 0000000.0.peg.2135 or 0000000.0.peg.2964 or 0000000.0.peg.804 or 0000000.0.peg.894

2. 3',5'-bisphosphate nucleotidase (BPNT), EC 3.1.3.7
   Water + adenosine 3',5'-bismonophosphate(4-) → AMP + hydrogenphosphate  (cytosol)

3. cysteine synthase (CYSS), EC 2.5.1.47
   O-Acetyl-L-serine + Hydrogen sulfide → acetate + L-cysteine + proton  (cytosol)
   Genes: 483218.5.peg.1781

4. Sulfate adenyltransferase (SADT2), EC 2.7.7.4
   ATP + GTP + Water + sulfate → 5'-adenylyl sulfate(2-) + GDP + hydrogenphosphate + Diphosphate  (cytosol)
   Genes: 483218.5.peg.2470 and 483218.5.peg.2471